A KEGG organism pathway
Organism: Bradyrhizobium sp. BWA-3-5 (Prokaryotes > Bacteria > Alphaproteobacteria > Bradyrhizobium)
The steps and any description are KEGG's general ones. This genome's genes are matched to them by orthology.
Only part of this genome's gene assignments is listed here.

[Genes]
mraY (RX331_08070): phospho-N-acetylmuramoyl-pentapeptide-transferase [K01000; EC 2.7.8.13]
alr (RX331_21695): alanine racemase [K01775; EC 5.1.1.1]
murF (RX331_08065): UDP-N-acetylmuramoyl-tripeptide--D-alanyl-D-alanine ligase [K01929; EC 6.3.2.10]
murG (RX331_08100): UDP-N-acetylglucosamine--N-acetylmuramyl-(pentapeptide) pyrophosphoryl-undecaprenol N-acetylglucosamine transferase [K02563; EC 2.4.1.227]

This pathway is Vancomycin resistance - Bradyrhizobium sp. BWA-3-5.
KEGG pathway brab01502
Class: Human Diseases > Drug resistance: antimicrobial
